Glycerophospholipid metabolism in an organism or community that the file does not name
Subsystem of . (ModelSEED/MicrobiomeNotebooks), a genome-scale metabolic model of an organism or community that the file does not name. It holds 7 reactions and 1 gene.
The model file names no subsystems; reactions are grouped by the subsystem or pathway that their identifiers have in BiGG, VMH, KEGG or MetaCyc, so a group may be only a fragment of its pathway.

- NADP + Glycerol-3-phosphate <-> NADPH + H+ + Glycerone-phosphate in the cytosol. sn-Glycerol-3-phosphate:NADP+ 2-oxidoreductase (EC 1.1.1.94), encoded by LGPOLK_10425.
- NAD + Glycerol-3-phosphate <-> NADH + H+ + Glycerone-phosphate in the cytosol. sn-Glycerol-3-phosphate:NAD+ 2-oxidoreductase (EC 1.1.1.8, 1.1.1.94), encoded by LGPOLK_10425.
- Glycerol-3-phosphate + Geranylgeranyl diphosphate -> sn-3-O-(Geranylgeranyl)glycerol 1-phosphate + PPi in the cytosol. Geranylgeranyl diphosphate:sn-glyceryl phosphate geranylgeranyltransferase (EC 2.5.1.41), no gene assigned.
- Geranylgeranyl diphosphate + sn-3-O-(Geranylgeranyl)glycerol 1-phosphate -> 2,3-Bis-O-(geranylgeranyl)glycerol 1-phosphate + PPi + H+ in the cytosol. Geranylgeranyl diphosphate:sn-3-O-(geranylgeranyl)glycerol 1-phosphate geranylgeranyltransferase (EC 2.5.1.42), no gene assigned.
- CTP + 2,3-Bis-O-(geranylgeranyl)glycerol 1-phosphate -> PPi + CDP-2,3-bis-O-(geranylgeranyl)-sn-glycerol in the cytosol. CTP:2,3-bis-O-(geranylgeranyl)-sn-glycerol-1-phosphatecytidylyltransferase (EC 2.7.7.67), no gene assigned.
- CDP-2,3-bis-O-(geranylgeranyl)-sn-glycerol + L-Serine -> CMP + H+ + (2S,8S,12E,16E,20E)-2-azaniumyl-13,17,21,25-tetramethyl-5-oxido-8-{[(2E,6E,10E)-3,7,11,15-tetramethylhexadeca-2,6,10,14-tetraen-1-yl]oxy}-4,6,10-trioxa-5-phosphahexacosa-12,16,20,24-tetraen-1-oate 5-oxide in the cytosol. CDP-2,3-bis-O-(geranylgeranyl)-sn-glycerol:L-serine 2,3-bis-O-(geranylgeranyl)-sn-glycerol phosphotransferase (EC 2.7.8.38), no gene assigned.
- 8 NADH + 8 H+ + 2,3-Bis-O-(geranylgeranyl)glycerol 1-phosphate -> 8 NAD + (2S)-2,3-bis{[(3R,7R,11R)-3,7,11,15-tetramethylhexadecyl]oxy}propyl phosphate in the cytosol. 2,3-bis-(O-phytany)l-sn-glycerol 1-phosphate:NAD+ oxidoreductase (EC 1.3.1.101), no gene assigned.